One subsystem of Lactobacillus plantarum strain ZS2058 (Tjmoutinho/Lactobacillus), a genome-scale metabolic model of Lactiplantibacillus plantarum: 4 reactions and 6 genes.
The model file names no subsystems; reactions are grouped by the subsystem or pathway that their identifiers have in BiGG, VMH, KEGG or MetaCyc, so a group may be only a fragment of its pathway.

1. Palmitoyl-CoA:retinol O-acyltransferase, EC 2.3.1.76
   Palmitoyl-CoA + Retinol <=> CoA + Retinol palmitate  (cytosol)
   Genes: 1590_._153_._peg_._3017

2. Acyl-CoA:retinol O-acyltransferase, EC 2.3.1.76
   Retinol + Acyl-CoA <=> CoA + H+ + Retinyl ester  (cytosol)
   Genes: 1590_._153_._peg_._3017

3. Retinol:NAD+ oxidoreductase, EC 1.1.1.1, 1.1.1.105
   NAD + Retinol <=> NADH + H+ + Retinal  (cytosol)
   Genes: 1590_._153_._peg_._1696 or 1590_._153_._peg_._1858 or 1590_._153_._peg_._2345 or 1590_._153_._peg_._2662 or 1590_._153_._peg_._664

4. Palmitoyl-CoA:retinol O-acyltransferase, EC 2.3.1.76
   Palmitoyl-CoA + 11-cis-Retinol <=> CoA + 11-cis-Retinyl palmitate  (cytosol)
   Genes: 1590_._153_._peg_._3017

Genes: 1590_._153_._peg_._3017, 1590_._153_._peg_._1696, 1590_._153_._peg_._1858, 1590_._153_._peg_._2345, 1590_._153_._peg_._2662, 1590_._153_._peg_._664

Subsystem: Retinol metabolism